AGORA2 Bacillus mycoides AH621: Vitamin B2 metabolism
Organism: Bacillus mycoides AH621
14 reactions and 16 genes.

- D-ribulose 5-phosphate(2-) -> 3,4-dihydroxy-2-butanone 4-phosphate + Formate + H+ in the cytosol. 3,4-Dihydroxy-2-butanone-4-phosphate synthase (EC 4.1.99.12), encoded by 526972.3.4913_6.peg. MetaNetX MNXR26412.
- 4-(1-D-Ribitylamino)-5-aminouracil + 3,4-dihydroxy-2-butanone 4-phosphate -> 6,7-Dimethyl-8-(1-D-ribityl)lumazine + 2 H2O + phosphate in the cytosol. riboflavin synthase (EC 2.5.1.9), encoded by 526972.3.4912_8.peg. MetaNetX MNXR82301.
- 2 6,7-Dimethyl-8-(1-D-ribityl)lumazine -> 4-(1-D-Ribitylamino)-5-aminouracil + Riboflavin in the cytosol. riboflavin synthase (EC 2.5.1.9), encoded by 526972.3.4914_10.peg. MetaNetX MNXR84099.
- ATP + Riboflavin -> ADP + FMN + H+ in the cytosol. Riboflavin Kinase (EC 2.7.1.26), encoded by 526972.3.4545_17_19.peg. KEGG R00549; MetaNetX MNXR103429.
- ATP + FMN + H+ -> FAD + Diphosphate in the cytosol. FMN Adenylyltransferase (EC 2.7.7.2), encoded by 526972.3.4545_17_19.peg. Rhea 17240; KEGG R00161; MetaNetX MNXR95501.
- FMN + H+ + NADH -> Reduced FMN + NAD+ in the cytosol. FMN reductase (EC 1.5.1.29), encoded by WP_002016769.1. MetaNetX MNXR69003.
- 2,5-Diamino-6-(ribosylamino)-4-(3H)-pyrimidinone 5-phosphate + H2O + H+ -> 5-Amino-6-(5-phosphoribosylamino)uracil + Ammonium in the cytosol. diaminohydroxyphosphoribosylaminopryrimidine deaminase (25drapp) (EC 3.5.4.26), encoded by 526972.3.4915_2_5.peg.
- 5-Amino-6-(5-phosphoribosylamino)uracil + H+ + NADPH -> 5-Amino-6-(5-phosphoribitylamino)uracil + NADP+ in the cytosol. 5-amino-6-(5-phosphoribosylamino)uracil reductase (EC 1.1.1.193), encoded by 526972.3.4915_2_5.peg. MetaNetX MNXR745.
- 5-Amino-6-(5-phosphoribitylamino)uracil + H2O -> 4-(1-D-Ribitylamino)-5-aminouracil + phosphate in the cytosol. pyrimidine phosphatase (EC 3.1.3.-), no gene assigned. MetaNetX MNXR4352.
- 4 Fe2+ + 4 H+ + O2 -> 4 Fe3+ + 2 H2O in the cytosol. Ferroxidase (EC 1.16.3.1), encoded by BCERE0007_RS23360 or BCERE0007_RS09400. MetaNetX MNXR2250.
- GTP + 3 H2O -> 2,5-Diamino-6-hydroxy-4-(5-phosphoribosylamino)-pyrimidine + Formate + 2 H+ + Diphosphate in the cytosol. GTP cyclohydrolase II (EC 3.5.4.25), encoded by 526972.3.4913_6.peg. MetaNetX MNXR2835.
- 2,5-Diamino-6-hydroxy-4-(5-phosphoribosylamino)-pyrimidine + H2O + H+ -> 5-Amino-6-(5-phosphoribosylamino)uracil + Ammonium in the cytosol. diaminohydroxyphosphoribosylaminopyrimidine deaminase (EC 3.5.4.26), encoded by BCERE0007_RS19015 and BCERE0007_RS19015. MetaNetX MNXR82287.
- ATP + GTP -> AMP + Guanosine 3-diphosphate 5-triphosphate + H+ in the cytosol. GTP diphosphokinase (EC 2.7.6.5), encoded by BCERE0007_RS20310 or (WP_002125951.1 or BCERE0007_RS05700 or BCERE0007_RS20000 or WP_002015304.1 or WP_002015229.1). MetaNetX MNXR69192.
- H2O + NMN -> phosphate + N-Ribosylnicotinamide in the cytosol. 5-Nucleotidase (dTMP) (EC 3.1.3.35, 3.1.3.5, 3.1.3.89), encoded by BCERE0007_RS18825. MetaNetX MNXR15016.